Glucosinolate biosynthesis in Lactococcus lactis subsp. cremoris UC509.9
Subsystem of Path2Models BMID000000142277, a genome-scale metabolic model of Lactococcus lactis subsp. cremoris UC509.9. It holds 3 reactions and 2 genes.
The model assigns no subsystems; reactions are grouped by the KEGG pathway of their KEGG reaction, so a group may be only a fragment of its pathway. Arrows are two-way because the pipeline did not curate directions.

1. L-Valine:2-oxoglutarate aminotransferase (MNXR32586_i), EC 2.6.1.42, 2.6.1.6
   3-methyl-2-oxobutanoate + L-glutamate ⇌ L-valine zwitterion + 2-oxoglutarate  (intracellular)
   Genes: uc509_1303 or uc509_0153

2. L-Isoleucine:2-oxoglutarate aminotransferase (MNXR31743_i), EC 2.6.1.42, 2.6.1.67
   2-oxoglutarate + L-isoleucine zwitterion ⇌ (S)-3-methyl-2-oxovalerate + L-glutamate  (intracellular)
   Genes: uc509_1303

3. L-Leucine:2-oxoglutarate aminotransferase (MNXR31792_i), EC 2.6.1.42, 2.6.1.6, 2.6.1.67
   4-methyl-2-oxopentanoate + L-glutamate ⇌ L-leucine zwitterion + 2-oxoglutarate  (intracellular)
   Genes: uc509_1303

Genes: uc509_1303, uc509_0153